Fructose and mannose metabolism in Desulfovibrio hydrothermalis AM13 = DSM 14728
Subsystem of Path2Models BMID000000142678, a genome-scale metabolic model of Desulfovibrio hydrothermalis AM13 = DSM 14728. It holds 10 reactions and 13 genes.
The model assigns no subsystems; reactions are grouped by the KEGG pathway of their KEGG reaction, so a group may be only a fragment of its pathway. Arrows are two-way because the pipeline did not curate directions.

1. D-fructose-1,6-bisphosphate D-glyceraldehyde-3-phosphate-lyase (glycerone-phosphate-forming), EC 4.1.2.13
   D-fructofuranose 1,6-bisphosphate(4-) <-> D-glyceraldehyde 3-phosphate + glycerone phosphate  (intracellular)
   Genes: DESAM_21220 or DESAM_21548 or DESAM_22359 or DESAM_22956

2. D-glyceraldehyde-3-phosphate aldose-ketose-isomerase, EC 5.3.1.1
   glycerone phosphate <-> D-glyceraldehyde 3-phosphate  (intracellular)
   Genes: DESAM_22316

3. D-Fructose 1-phosphate D-glyceraldehyde-3-phosphate-lyase, EC 4.1.2.13
   D-glyceraldehyde + glycerone phosphate <-> D-fructofuranose 1-phosphate(2-)  (intracellular)
   Genes: DESAM_21220 or DESAM_21548 or DESAM_22359 or DESAM_22956

4. L-Fuculose-1-phosphate lactaldehyde-lyase, EC 4.1.2.17
   (S)-lactaldehyde + glycerone phosphate <-> L-fuculose 1-phosphate(2-)  (intracellular)
   Genes: DESAM_21394

5. ATP:D-fructose-6-phosphate 1-phosphotransferase, EC 2.7.1.11
   H(+) + D-fructofuranose 1,6-bisphosphate(4-) + ADP <-> ATP + beta-D-fructofuranose 6-phosphate(2-)  (intracellular)
   Genes: DESAM_20713 or DESAM_20985 or DESAM_22125

6. D-Fructose-1,6-bisphosphate 1-phosphohydrolase, EC 3.1.3.11
   H2O + D-fructofuranose 1,6-bisphosphate(4-) <-> beta-D-fructofuranose 6-phosphate(2-) + phosphate  (intracellular)
   Genes: DESAM_20985 or DESAM_22125 or DESAM_20713

7. diphosphate:D-fructose-6-phosphate 1-phosphotransferase, EC 2.7.1.90
   H(+) + D-fructofuranose 1,6-bisphosphate(4-) + phosphate <-> diphosphate(3-) + beta-D-fructofuranose 6-phosphate(2-)  (intracellular)
   Genes: DESAM_20713 or DESAM_20985 or DESAM_22125

8. D-mannose 6-phosphate 1,6-phosphomutase, EC 5.4.2.8
   alpha-D-mannose 1-phosphate(2-) <-> D-mannopyranose 6-phosphate(2-)  (intracellular)
   Genes: DESAM_20561

9. Protein-N(pai)-phosphohistidine:sugar N(pai)-phosphotransferase, EC 2.7.1.69
   2 H(+) + D-mannopyranose 6-phosphate(2-) + Protein histidine <-> D-mannopyranose + Protein N(pi)-phospho-L-histidine  (intracellular)
   Genes: DESAM_20498 or DESAM_21979 or DESAM_21981

10. ATP:D-mannose 6-phosphotransferase, EC 2.7.1.1, 2.7.1.7
   H(+) + D-mannopyranose 6-phosphate(2-) + ADP <-> D-mannopyranose + ATP  (intracellular)
   Genes: DESAM_20498 or DESAM_21979 or DESAM_21981

Genes: DESAM_21220, DESAM_21548, DESAM_22359, DESAM_22956, DESAM_22316, DESAM_20713, DESAM_20985, DESAM_22125, DESAM_20498, DESAM_21979, DESAM_21981, DESAM_20561, DESAM_21394